A KEGG organism pathway
Organism: Dactylosporangium aurantiacum (Prokaryotes > Bacteria > Actinomycetota > Dactylosporangium) (part 2 of 2)
Genes are placed on KEGG's reference pathway by orthology. The organism may not use every step.

[Reaction sequence 15 (genes listed for only part of it)]
4. 3-Hydroxy-L-kynurenine => 3-Hydroxyanthranilate. 3-Hydroxy-L-kynurenine + H2O <=> 3-Hydroxyanthranilate + L-Alanine (R02668, EC 3.7.1.3). Catalysed by kynureninase: kynU (Daura_32025), kynU (Daura_46055).
5. 3-Hydroxyanthranilate => 2-Amino-3-carboxymuconate semialdehyde. Reaction R02665. No gene is listed for this step.
6. 2-Amino-3-carboxymuconate semialdehyde => Quinolinate. Quinolinate + H2O <=> 2-Amino-3-carboxymuconate semialdehyde (R04293). Non-enzymatic.
7. Quinolinate => Nicotinate D-ribonucleotide. Reaction R03348 (nadC), as in step 3 of reaction sequence 4.
8. Nicotinate D-ribonucleotide => Deamino-NAD+. Reaction R03005 (nadD), as in step 4 of reaction sequence 4.
9. Deamino-NAD+ => NAD+. Reaction R00189 (nadE), as in step 5 of reaction sequence 4. Alternatively: Reaction R00257 (Daura_43400), as in step 5 of reaction sequence 4.

[Reaction sequence 16 (genes listed for only part of it)]
1. Sulfur-carrier protein => Adenylyl-[sulfur-carrier protein]. Reaction R07459. No gene is listed for this step.
2. Adenylyl-[sulfur-carrier protein] => Thiocarboxy-[sulfur-carrier protein]. Reaction R07461. No gene is listed for this step.
3. New starting compound: Glycine => Iminoglycine. Glycine + Oxygen <=> Iminoglycine + Hydrogen peroxide (R07463, EC 1.4.3.19). Catalysed by glycine oxidase: thiO (Daura_42740).
4. 1-Deoxy-D-xylulose 5-phosphate + Iminoglycine + Thiocarboxy-[sulfur-carrier protein] => 2-[(2R,5Z)-2-Carboxy-4-methylthiazol-5(2H)-ylidene]ethyl phosphate. 1-Deoxy-D-xylulose 5-phosphate + Iminoglycine + Thiocarboxy-[sulfur-carrier protein] <=> 2-[(2R,5Z)-2-Carboxy-4-methylthiazol-5(2H)-ylidene]ethyl phosphate + Sulfur-carrier protein + 2 H2O (R10247, EC 2.8.1.10). Catalysed by thiazole synthase: Daura_42730.
5. 2-[(2R,5Z)-2-Carboxy-4-methylthiazol-5(2H)-ylidene]ethyl phosphate => 2-(2-Carboxy-4-methylthiazol-5-yl)ethyl phosphate. Reaction R09977. No gene is listed for this step.
6. New starting compound: Aminoimidazole ribotide => 4-Amino-2-methyl-5-(phosphooxymethyl)pyrimidine. Aminoimidazole ribotide + S-Adenosyl-L-methionine <=> 4-Amino-2-methyl-5-(phosphooxymethyl)pyrimidine + 5'-Deoxyadenosine + L-Methionine + Formate + CO (R03472, EC 4.1.99.17). Catalysed by phosphomethylpyrimidine synthase: thiC (Daura_42715).
7. 4-Amino-2-methyl-5-(phosphooxymethyl)pyrimidine => 4-Amino-5-hydroxymethyl-2-methylpyrimidine diphosphate. ATP + 4-Amino-2-methyl-5-(phosphooxymethyl)pyrimidine <=> ADP + 4-Amino-5-hydroxymethyl-2-methylpyrimidine diphosphate (R04509, EC 2.7.4.7). Catalysed by hydroxymethylpyrimidine/phosphomethylpyrimidine kinase: thiD (Daura_42720), thiD (Daura_47905).
8. 4-Amino-5-hydroxymethyl-2-methylpyrimidine diphosphate + 2-(2-Carboxy-4-methylthiazol-5-yl)ethyl phosphate => Thiamin monophosphate. 4-Amino-5-hydroxymethyl-2-methylpyrimidine diphosphate + 2-(2-Carboxy-4-methylthiazol-5-yl)ethyl phosphate <=> Thiamin monophosphate + Diphosphate + CO2 (R10712, EC 2.5.1.3). Catalysed by thiamine-phosphate pyrophosphorylase: thiE (Daura_42745).
9. Thiamin monophosphate => Thiamin diphosphate. ATP + Thiamin monophosphate <=> ADP + Thiamin diphosphate (R00617, EC 2.7.4.16). Catalysed by thiamine-monophosphate kinase: Daura_07550, Daura_15280.

[Reaction sequence 17 (genes listed for only part of it)]
1. Chorismate => 3-[(1-Carboxyvinyl)oxy]benzoate. Chorismate <=> 3-[(1-Carboxyvinyl)oxy]benzoate + H2O (R10666, EC 4.2.1.151). Catalysed by chorismate dehydratase: Daura_00890, Daura_29870.
2. 3-[(1-Carboxyvinyl)oxy]benzoate => 6-Amino-6-deoxyfutalosine. S-Adenosyl-L-methionine + 3-[(1-Carboxyvinyl)oxy]benzoate + H2O <=> 6-Amino-6-deoxyfutalosine + L-Methionine + HCO3- (R10667, EC 2.5.1.120). Catalysed by aminodeoxyfutalosine synthase: mqnE (Daura_00795), mqnE (Daura_29775).
3. 6-Amino-6-deoxyfutalosine => Futalosine. Reaction R10695. No gene is listed for this step.
4. Futalosine => Dehypoxanthine futalosine. Futalosine + H2O <=> Dehypoxanthine futalosine + Hypoxanthine (R08587, EC 3.2.2.26). Catalysed by futalosine hydrolase: Daura_29740, Daura_49170.
5. Dehypoxanthine futalosine => Cyclic dehypoxanthine futalosine. Dehypoxanthine futalosine + S-Adenosyl-L-methionine <=> Cyclic dehypoxanthine futalosine + 5'-Deoxyadenosine + L-Methionine (R08588, EC 1.21.98.1). Catalysed by cyclic dehypoxanthinyl futalosine synthase: mqnC (Daura_00940), mqnC (Daura_29865).
6. Cyclic dehypoxanthine futalosine => 1,4-Dihydroxy-6-naphthoate. Cyclic dehypoxanthine futalosine <=> 1,4-Dihydroxy-6-naphthoate + Glycerone (R08589, EC 4.1.99.29). Catalysed by 5,8-dihydroxy-2-naphthoate synthase: Daura_29785, Daura_49180.

[Reaction sequence 18 (genes listed for only part of it)]
1. GTP => (8S)-3',8-Cyclo-7,8-dihydroguanosine 5'-triphosphate. GTP + S-Adenosyl-L-methionine + Reduced acceptor <=> (8S)-3',8-Cyclo-7,8-dihydroguanosine 5'-triphosphate + 5'-Deoxyadenosine + L-Methionine + Acceptor (R09394, EC 4.1.99.22). Catalysed by GTP 3',8-cyclase: moaA (Daura_51150).
2. (8S)-3',8-Cyclo-7,8-dihydroguanosine 5'-triphosphate => Precursor Z. (8S)-3',8-Cyclo-7,8-dihydroguanosine 5'-triphosphate + H2O <=> Precursor Z + Diphosphate (R11372, EC 4.6.1.17). Catalysed by cyclic pyranopterin monophosphate synthase: moaC (Daura_51225).
3. Precursor Z => Molybdopterin. Precursor Z + 2 Thiocarboxy-[sulfur-carrier protein] <=> Molybdopterin + 2 Sulfur-carrier protein (R09395, EC 2.8.1.12). Catalysed by molybdopterin synthase catalytic subunit: Daura_51210.
4. Molybdopterin => Adenylated molybdopterin. Reaction R09726. No gene is listed for this step.
5. Adenylated molybdopterin => Molybdoenzyme molybdenum cofactor. Adenylated molybdopterin + Molybdate <=> Molybdoenzyme molybdenum cofactor + AMP + H2O (R09735, EC 2.10.1.1). Catalysed by molybdopterin molybdotransferase: Daura_03800, Daura_51215.

[Reaction sequence 19 (genes listed for only part of it)]
1. Tetrahydrofolate => 5,10-Methylenetetrahydrofolate. 5,10-Methylenetetrahydrofolate + Glycine + H2O <=> Tetrahydrofolate + L-Serine (R00945, EC 2.1.2.1). Catalysed by glycine hydroxymethyltransferase: Daura_06680, Daura_07245, Daura_41510.
2. 5,10-Methylenetetrahydrofolate <=> 5,10-Methenyltetrahydrofolate. 5,10-Methylenetetrahydrofolate + NADP+ <=> 5,10-Methenyltetrahydrofolate + NADPH (R01220, EC 1.5.1.5). Catalysed by methylenetetrahydrofolate dehydrogenase (NADP+) / methenyltetrahydrofolate cyclohydrolase: Daura_47600, Daura_51440.
3. 5,10-Methenyltetrahydrofolate <=> 10-Formyltetrahydrofolate. 5,10-Methenyltetrahydrofolate + H2O <=> 10-Formyltetrahydrofolate + H+ (R01655, EC 3.5.4.9). Catalysed by methylenetetrahydrofolate dehydrogenase (NADP+) / methenyltetrahydrofolate cyclohydrolase: Daura_47600, Daura_51440.
4. 10-Formyltetrahydrofolate => Tetrahydrofolate. Reaction R00943. No gene is listed for this step.

[Further reactions]
Cobalt-sirohydrochlorin => Cobalt-factor III. Cobalt-sirohydrochlorin + S-Adenosyl-L-methionine <=> Cobalt-factor III + S-Adenosyl-L-homocysteine (R05808, EC 2.1.1.151). Catalysed by precorrin-2 C20-methyltransferase / precorrin-3B C17-methyltransferase: Daura_12580.
Cobalt-precorrin 4 => Cobalt-precorrin 5A. Cobalt-precorrin 4 + S-Adenosyl-L-methionine <=> Cobalt-precorrin 5A + S-Adenosyl-L-homocysteine (R05810, EC 2.1.1.271). Catalysed by precorrin-4/cobalt-precorrin-4 C11-methyltransferase: cobM.
Cobalt-precorrin 6 => Cobalt-dihydro-precorrin 6. Cobalt-precorrin 6 + NADH + H+ <=> Cobalt-dihydro-precorrin 6 + NAD+ (R05812, EC 1.3.1.106). Catalysed by precorrin-6A/cobalt-precorrin-6A reductase: Daura_12530.
Cobalt-dihydro-precorrin 6 => Cobalt-precorrin 7. Cobalt-dihydro-precorrin 6 + S-Adenosyl-L-methionine <=> Cobalt-precorrin 7 + S-Adenosyl-L-homocysteine + CO2 (R07774, EC 2.1.1.196). Catalysed by precorrin-6B C5,15-methyltransferase / cobalt-precorrin-6B C5,C15-methyltransferase: cbiE.
Cobalt-precorrin 7 => Cobalt-precorrin 8. Cobalt-precorrin 7 + S-Adenosyl-L-methionine <=> Cobalt-precorrin 8 + S-Adenosyl-L-homocysteine (R07775, EC 2.1.1.289). Catalysed by precorrin-6B C5,15-methyltransferase / cobalt-precorrin-6B C5,C15-methyltransferase: cbiE.
Cobalt-precorrin 8 <=> Cobyrinate (R05814, EC 5.4.99.60). Catalysed by precorrin-8X/cobalt-precorrin-8 methylmutase: Daura_12575.
Cobyrinate => Cob(II)yrinate a,c diamide. Cobyrinate + 2 L-Glutamine + 2 ATP + 2 H2O <=> Cob(II)yrinate a,c diamide + 2 L-Glutamate + 2 ADP + 2 Orthophosphate (R05815, EC 6.3.5.11). Catalysed by cobyrinic acid a,c-diamide synthase: Daura_12440.
(1R,6R)-6-Hydroxy-2-succinylcyclohexa-2,4-diene-1-carboxylate => 2-Succinylbenzoate. 2-Succinylbenzoate + H2O <=> (1R,6R)-6-Hydroxy-2-succinylcyclohexa-2,4-diene-1-carboxylate (R04031, EC 4.2.1.113). Catalysed by o-succinylbenzoate synthase: menC (Daura_40465).
Malonyl-[acp] methyl ester => 3-Ketoglutaryl-[acp] methyl ester. Malonyl-[acp] methyl ester + Malonyl-[acyl-carrier protein] <=> 3-Ketoglutaryl-[acp] methyl ester + CO2 + Acyl-carrier protein (R10115, EC 2.3.1.179). Catalysed by 3-oxoacyl-[acyl-carrier-protein] synthase II: Daura_12950, Daura_12960, fabF (Daura_43800).
3-Ketoglutaryl-[acp] methyl ester => 3-Hydroxyglutaryl-[acp] methyl ester. 3-Ketoglutaryl-[acp] methyl ester + NADPH + H+ <=> 3-Hydroxyglutaryl-[acp] methyl ester + NADP+ (R10116, EC 1.1.1.100). Catalysed by 3-oxoacyl-[acyl-carrier protein] reductase: Daura_03605, fabG (Daura_05130), Daura_09730, Daura_15465, Daura_29415, Daura_32700, fabG (Daura_33515), Daura_44790, Daura_49860, Daura_49905, Daura_50065, fabG (Daura_50520).
Glutaryl-[acp] methyl ester => 3-Ketopimeloyl-[acp] methyl ester. Glutaryl-[acp] methyl ester + Malonyl-[acyl-carrier protein] <=> 3-Ketopimeloyl-[acp] methyl ester + CO2 + Acyl-carrier protein (R10119, EC 2.3.1.179). Catalysed by 3-oxoacyl-[acyl-carrier-protein] synthase II: Daura_12950, Daura_12960, fabF.
3-Ketopimeloyl-[acp] methyl ester => 3-Hydroxypimeloyl-[acp] methyl ester. 3-Ketopimeloyl-[acp] methyl ester + NADPH + H+ <=> 3-Hydroxypimeloyl-[acp] methyl ester + NADP+ (R10120, EC 1.1.1.100). Catalysed by 3-oxoacyl-[acyl-carrier protein] reductase: Daura_03605, fabG, Daura_09730, Daura_15465, Daura_29415, Daura_32700, Daura_44790, Daura_49860, Daura_49905, Daura_50065.
Demethylmenaquinol => Menaquinol. Demethylmenaquinol + S-Adenosyl-L-methionine <=> Menaquinol + S-Adenosyl-L-homocysteine (R09736, EC 2.1.1.163). Catalysed by demethylmenaquinone methyltransferase / 2-methoxy-6-polyprenyl-1,4-benzoquinol methylase: Daura_00945.
4-Hydroxybenzoate + all-trans-Polyprenyl diphosphate => 4-Hydroxy-3-polyprenylbenzoate. all-trans-Polyprenyl diphosphate + 4-Hydroxybenzoate <=> 4-Hydroxy-3-polyprenylbenzoate + Diphosphate (R05000, EC 2.5.1.39). Catalysed by 4-hydroxybenzoate polyprenyltransferase: Daura_00750.
4-Hydroxy-3-polyprenylbenzoate => 2-Polyprenylphenol. 2-Polyprenylphenol + CO2 <=> 4-Hydroxy-3-polyprenylbenzoate (R04985, EC 4.1.1.98). Catalysed by 4-hydroxy-3-polyprenylbenzoate decarboxylase: Daura_00755; flavin prenyltransferase: Daura_00760.
2-Methoxy-6-all-trans-polyprenyl-1,4-benzoquinol => 5-Methoxy-2-methyl-3-(all-trans-polyprenyl)benzene-1,4-diol. S-Adenosyl-L-methionine + 2-Methoxy-6-all-trans-polyprenyl-1,4-benzoquinol <=> S-Adenosyl-L-homocysteine + 5-Methoxy-2-methyl-3-(all-trans-polyprenyl)benzene-1,4-diol (R09737, EC 2.1.1.201). Catalysed by demethylmenaquinone methyltransferase / 2-methoxy-6-polyprenyl-1,4-benzoquinol methylase: Daura_00945.
D-Fructose 6-phosphate => D-Mannose 6-phosphate. D-Mannose 6-phosphate <=> D-Fructose 6-phosphate (R00772, EC 5.3.1.8). Catalysed by mannose-6-phosphate isomerase: manA (Daura_46840).
D-Mannose 1-phosphate => GDP-mannose. GTP + D-Mannose 1-phosphate <=> Diphosphate + GDP-mannose (R00885, EC 2.7.7.13). Catalysed by mannose-1-phosphate guanylyltransferase: Daura_23775.
7,8-Dihydroneopterin => 6-(Hydroxymethyl)-7,8-dihydropterin. 7,8-Dihydroneopterin <=> Glycolaldehyde + 6-(Hydroxymethyl)-7,8-dihydropterin (R03504, EC 4.1.2.25). Catalysed by 7,8-dihydroneopterin aldolase/epimerase/oxygenase: folB (Daura_02775).
6-(Hydroxymethyl)-7,8-dihydropterin => Dihydropteroate. 6-(Hydroxymethyl)-7,8-dihydropterin + 4-Aminobenzoate <=> Dihydropteroate + H2O (R03066, EC 2.5.1.15). Catalysed by dihydropteroate synthase: folP (Daura_02770).
6-Hydroxymethyl-7,8-dihydropterin diphosphate => Dihydropteroate. 6-Hydroxymethyl-7,8-dihydropterin diphosphate + 4-Aminobenzoate <=> Diphosphate + Dihydropteroate (R03067, EC 2.5.1.15). Catalysed by dihydropteroate synthase: folP.
Dihydropteroate => Dihydrofolate. ATP + Dihydropteroate + L-Glutamate <=> ADP + Orthophosphate + Dihydrofolate (R02237, EC 6.3.2.12, 6.3.2.17). Catalysed by dihydrofolate synthase / folylpolyglutamate synthase: Daura_45855.
D-Glucose 1-phosphate => UDP-glucose. UTP + D-Glucose 1-phosphate <=> Diphosphate + UDP-glucose (R00289, EC 2.7.7.9). Catalysed by UTP--glucose-1-phosphate uridylyltransferase: Daura_03795.
UDP-glucose => UDP-glucuronate. UDP-glucose + H2O + 2 NAD+ <=> UDP-glucuronate + 2 NADH + 2 H+ (R00286, EC 1.1.1.22). Catalysed by UDPglucose 6-dehydrogenase: Daura_44310, Daura_47085.
L-Gulonate => L-Gulono-1,4-lactone. L-Gulono-1,4-lactone + H2O <=> L-Gulonate (R02933, EC 3.1.1.17). Catalysed by gluconolactonase: Daura_30165.
2-Oxo-3-hydroxy-4-phosphobutanoate <=> O-Phospho-4-hydroxy-L-threonine. O-Phospho-4-hydroxy-L-threonine + 2-Oxoglutarate <=> 2-Oxo-3-hydroxy-4-phosphobutanoate + L-Glutamate (R05085, EC 2.6.1.52). Catalysed by phosphoserine aminotransferase: Daura_49105.
Pyridoxine phosphate => Pyridoxal phosphate. Pyridoxine phosphate + Oxygen <=> Hydrogen peroxide + Pyridoxal phosphate (R00278, EC 1.4.3.5). Catalysed by pyridoxamine 5'-phosphate oxidase: pdxH (Daura_49095).
(2S)-2-Phospholactate => (2S)-Lactyl-2-diphospho-5'-guanosine. (2S)-2-Phospholactate + GTP <=> (2S)-Lactyl-2-diphospho-5'-guanosine + Diphosphate (R09397, EC 2.7.7.68). Catalysed by 2-phospho-L-lactate/phosphoenolpyruvate guanylyltransferase: cofC (Daura_07510).
(2S)-Lactyl-2-diphospho-5'-guanosine + 7,8-Didemethyl-8-hydroxy-5-deazariboflavin => Coenzyme F420-0. 7,8-Didemethyl-8-hydroxy-5-deazariboflavin + (2S)-Lactyl-2-diphospho-5'-guanosine <=> Coenzyme F420-0 + GMP (R09398, EC 2.7.8.28). Catalysed by LPPG:FO 2-phospho-L-lactate transferase: Daura_46965.
(2R)-O-Phospho-3-sulfolactate => (2R)-3-Sulfolactate. (2R)-O-Phospho-3-sulfolactate + H2O <=> (2R)-3-Sulfolactate + Orthophosphate (R05789, EC 3.1.3.71). Catalysed by 2-phosphosulfolactate phosphatase: Daura_49825.
3-Sulfopyruvate => Sulfoacetaldehyde. 3-Sulfopyruvate <=> Sulfoacetaldehyde + CO2 (R05774, EC 4.1.1.79). Catalysed by sulfopyruvate decarboxylase subunit alpha: Daura_24765; sulfopyruvate decarboxylase subunit beta: Daura_24770.
3-Aminopropanal => beta-Alanine. 3-Aminopropanal + NAD+ + H2O <=> beta-Alanine + NADH + H+ (R00904, EC 1.2.1.3). Catalysed by aldehyde dehydrogenase (NAD+): Daura_04455, Daura_41415.
8-Amino-7-(carboxyamino)nonanoate => Dethiobiotin. 8-Amino-7-(carboxyamino)nonanoate + ATP <=> Dethiobiotin + ADP + Orthophosphate (R12934, EC 6.3.3.3). Catalysed by dethiobiotin synthetase: bioD.
L-Glutamate => gamma-L-Glutamyl-L-cysteine. ATP + L-Glutamate + L-Cysteine <=> ADP + Orthophosphate + gamma-L-Glutamyl-L-cysteine (R00894, EC 6.3.2.2). Catalysed by glutamate---cysteine ligase: Daura_33830, egtA (Daura_38925).
D-Ribose 5-phosphate + D-Glyceraldehyde 3-phosphate + L-Glutamine => Pyridoxal phosphate. D-Ribose 5-phosphate + D-Glyceraldehyde 3-phosphate + L-Glutamine <=> Pyridoxal phosphate + L-Glutamate + 3 H2O + Orthophosphate (R10089, EC 4.3.3.6). Catalysed by pyridoxal 5'-phosphate synthase pdxS subunit: pdxS (Daura_41075); pyridoxal 5'-phosphate synthase pdxT subunit: pdxT (Daura_41070).
7,8-Dihydroneopterin 3'-triphosphate => 7,8-Dihydroneopterin. 7,8-Dihydroneopterin 3'-triphosphate + 3 H2O <=> 7,8-Dihydroneopterin + 3 Orthophosphate (R04620, EC 3.1.3.1). Catalysed by alkaline phosphatase D: family.
Chorismate => 4-Amino-4-deoxychorismate. Chorismate + L-Glutamine <=> 4-Amino-4-deoxychorismate + L-Glutamate (R01716, EC 2.6.1.85). Catalysed by para-aminobenzoate synthetase component II: Daura_00325.
gamma-Tocopherol => alpha-Tocopherol. S-Adenosyl-L-methionine + gamma-Tocopherol <=> S-Adenosyl-L-homocysteine + alpha-Tocopherol (R07236, EC 2.1.1.95). Catalysed by tocopherol O-methyltransferase: Daura_12980.
delta-Tocopherol => beta-Tocopherol. delta-Tocopherol + S-Adenosyl-L-methionine <=> beta-Tocopherol + S-Adenosyl-L-homocysteine (R07504, EC 2.1.1.95). Catalysed by tocopherol O-methyltransferase: Daura_12980.
Phylloquinone => Phylloquinol. Phylloquinone + NADH + H+ <=> Phylloquinol + NAD+ (R03816, EC 1.6.5.2). Catalysed by NAD(P)H dehydrogenase (quinone): wrbA (Daura_15745), wrbA (Daura_32380); NAD(P)H dehydrogenase (quinone): Daura_22560, Daura_29460, Daura_36655, Daura_49470, Daura_50480.
Heme => Heme O. Heme + H2O + trans,trans-Farnesyl diphosphate <=> Heme O + Diphosphate (R07411, EC 2.5.1.141). Catalysed by heme o synthase: Daura_09550.
GTP => 7,8-Dihydroneopterin 3'-triphosphate. GTP + H2O <=> 7,8-Dihydroneopterin 3'-triphosphate + Formate (R00424, EC 3.5.4.16). Catalysed by GTP cyclohydrolase IA: folE (Daura_02720).
4-Methyl-5-(2-phosphooxyethyl)thiazole + 4-Amino-5-hydroxymethyl-2-methylpyrimidine diphosphate => Thiamin monophosphate. 4-Amino-5-hydroxymethyl-2-methylpyrimidine diphosphate + 4-Methyl-5-(2-phosphooxyethyl)thiazole <=> Diphosphate + Thiamin monophosphate (R03223, EC 2.5.1.3). Catalysed by thiamine-phosphate pyrophosphorylase: thiE.
Menaquinone => Menaquinol. Menaquinone + H+ + NADH <=> Menaquinol + NAD+ (R02964, EC 1.6.5.2). Catalysed by NAD(P)H dehydrogenase (quinone): wrbA; NAD(P)H dehydrogenase (quinone): Daura_22560, Daura_29460, Daura_36655, Daura_49470, Daura_50480.
NAD+ => NADP+. ATP + NAD+ <=> ADP + NADP+ (R00104, EC 2.7.1.23). Catalysed by NAD+ kinase: Daura_33590, Daura_40280.
Tetrahydrofolate <=> THF-L-glutamate. ATP + Tetrahydrofolate + L-Glutamate <=> ADP + Orthophosphate + THF-L-glutamate (R00942, EC 6.3.2.17). Catalysed by dihydrofolate synthase / folylpolyglutamate synthase: Daura_45855.
4-Amino-5-hydroxymethyl-2-methylpyrimidine => 4-Amino-2-methyl-5-(phosphooxymethyl)pyrimidine. ATP + 4-Amino-5-hydroxymethyl-2-methylpyrimidine <=> ADP + 4-Amino-2-methyl-5-(phosphooxymethyl)pyrimidine (R03471, EC 2.7.1.49). Catalysed by hydroxymethylpyrimidine/phosphomethylpyrimidine kinase: thiD.
Enzyme N6-(dihydrolipoyl)lysine <=> Enzyme N6-(lipoyl)lysine. Enzyme N6-(dihydrolipoyl)lysine + NAD+ <=> Enzyme N6-(lipoyl)lysine + NADH + H+ (R07618, EC 1.8.1.4). Catalysed by dihydrolipoyl dehydrogenase: lpdA (Daura_42905), lpdA (Daura_43315).
L-Methionine => S-Adenosyl-L-methionine. Orthophosphate + Diphosphate + S-Adenosyl-L-methionine <=> ATP + L-Methionine + H2O (R00177, EC 2.5.1.6). Catalysed by S-adenosylmethionine synthetase: metK (Daura_30120), metK (Daura_40710).
Nicotinamide => Nicotinate. Nicotinamide + H2O <=> Nicotinate + Ammonia (R01268, EC 3.5.1.19). Catalysed by nicotinamidase/pyrazinamidase: Daura_46260.
Nicotinate => Nicotinate D-ribonucleotide. Nicotinate D-ribonucleotide + Diphosphate + ADP + Orthophosphate <=> Nicotinate + 5-Phospho-alpha-D-ribose 1-diphosphate + ATP + H2O + H+ (R01724, EC 6.3.4.21). Catalysed by nicotinate phosphoribosyltransferase: Daura_21460, Daura_46255.
Cob(I)alamin => Cobamide coenzyme. ATP + Cob(I)alamin <=> Triphosphate + Cobamide coenzyme (R01492, EC 2.5.1.17). Catalysed by cob(I)alamin adenosyltransferase: Daura_06750; cob(I)alamin adenosyltransferase: cobO.
3-(4-Hydroxyphenyl)pyruvate => Homogentisate. 3-(4-Hydroxyphenyl)pyruvate + Oxygen <=> Homogentisate + CO2 (R02521, EC 1.13.11.27). Catalysed by 4-hydroxyphenylpyruvate dioxygenase: hppD (Daura_01450).
L-Cysteine => [Enzyme]-S-sulfanylcysteine. [Enzyme]-cysteine + L-Cysteine <=> [Enzyme]-S-sulfanylcysteine + L-Alanine (R07460, EC 2.8.1.7). Catalysed by cysteine desulfurase: Daura_07165, Daura_43220.
Reduced FMN => Dimethylbenzimidazole. Reduced FMN + Oxygen <=> Dimethylbenzimidazole + D-Erythrose 4-phosphate + H2O (R09083, EC 1.13.11.79). Catalysed by 5,6-dimethylbenzimidazole synthase: bluB (Daura_13770).
THF-polyglutamate <=> THF-polyglutamate. ATP + THF-polyglutamate(n) + L-Glutamate <=> ADP + Orthophosphate + THF-polyglutamate(n+1) (R04241, EC 6.3.2.17). Catalysed by dihydrofolate synthase / folylpolyglutamate synthase: Daura_45855.

[Other genes on the map]
folK (Daura_02780): 2-amino-4-hydroxy-6-hydroxymethyldihydropteridine diphosphokinase [K00950; EC 2.7.6.3]

This pathway is Biosynthesis of cofactors - Dactylosporangium aurantiacum.
KEGG pathway daur01240

[Modules complete in this genome]
Adenine ribonucleotide biosynthesis, IMP => ADP,ATP (M00049)
Pyrimidine ribonucleotide biosynthesis, UMP => UDP/UTP,CDP/CTP (M00052)
NAD biosynthesis, aspartate => quinolinate => NAD (M00115)
Pantothenate biosynthesis, valine/L-aspartate => pantothenate (M00119)
Coenzyme A biosynthesis, pantothenate => CoA (M00120)
Heme biosynthesis, plants and bacteria, glutamate => heme (M00121)
Biotin biosynthesis, pimeloyl-ACP/CoA => biotin (M00123)
Siroheme biosynthesis, glutamyl-tRNA => siroheme (M00846)
Lipoic acid biosynthesis, plants and bacteria, octanoyl-ACP => dihydrolipoyl-E2/H (M00881)
Heme biosynthesis, bacteria, glutamyl-tRNA => coproporphyrin III => heme (M00926)
Pyridoxal phosphate biosynthesis, R5P + glyceraldehyde-3P + glutamine => pyridoxal-P (M00916)
